Biosynthesis of secondary metabolites - Pectobacterium aquaticum (part 3 of 3)
KEGG pathway paqu01110
Organism: Pectobacterium aquaticum (Prokaryotes > Bacteria > Enterobacteria > Pectobacterium)
Genes are placed on KEGG's reference pathway by orthology. The organism may not use every step.

## Further reactions
  L-Glutamate 5-semialdehyde <=> L-Glutamyl 5-phosphate. L-Glutamate 5-semialdehyde + Orthophosphate + NADP+ <=> L-Glutamyl 5-phosphate + NADPH + H+ (R03313, EC 1.2.1.41). Catalysed by glutamate-5-semialdehyde dehydrogenase: proA (DMB82_0004975).
  N-Acetyl-L-glutamate 5-semialdehyde <=> N-Acetyl-L-glutamate 5-phosphate. N-Acetyl-L-glutamate 5-semialdehyde + Orthophosphate + NADP+ <=> N-Acetyl-L-glutamate 5-phosphate + NADPH + H+ (R03443, EC 1.2.1.38). Catalysed by N-acetyl-gamma-glutamyl-phosphate reductase: argC (DMB82_0019420).
  L-Ornithine <=> Putrescine. L-Ornithine <=> Putrescine + CO2 (R00670, EC 4.1.1.17). Catalysed by ornithine decarboxylase: DMB82_0016025.
  S-Adenosylmethioninamine + Putrescine <=> Spermidine. S-Adenosylmethioninamine + Putrescine <=> 5'-Methylthioadenosine + Spermidine (R01920, EC 2.5.1.16). Catalysed by spermidine synthase: speE (DMB82_0005630).
  sn-Glycerol 3-phosphate <=> Glycerone phosphate. sn-Glycerol 3-phosphate + NAD+ <=> Glycerone phosphate + NADH + H+ (R00842, EC 1.1.1.94). Catalysed by glycerol-3-phosphate dehydrogenase (NAD(P)+): gpsA (DMB82_0019510).
  sn-Glycerol 3-phosphate <=> Glycerone phosphate. sn-Glycerol 3-phosphate + NADP+ <=> Glycerone phosphate + NADPH + H+ (R00844, EC 1.1.1.94). Catalysed by glycerol-3-phosphate dehydrogenase (NAD(P)+): gpsA.
  sn-Glycerol 3-phosphate <=> Glycerone phosphate. sn-Glycerol 3-phosphate + FAD <=> Glycerone phosphate + FADH2 (R00848, EC 1.1.5.3). Catalysed by glycerol-3-phosphate dehydrogenase: glpD (DMB82_0018930), glpA (DMB82_0019020); glycerol-3-phosphate dehydrogenase subunit B: glpB (DMB82_0019015); glycerol-3-phosphate dehydrogenase subunit C: glpC (DMB82_0019010).
  sn-Glycerol 3-phosphate <=> 1-Acyl-sn-glycerol 3-phosphate. sn-Glycerol 3-phosphate + Acyl-CoA <=> 1-Acyl-sn-glycerol 3-phosphate + CoA (R00851, EC 2.3.1.15). Catalysed by glycerol-3-phosphate O-acyltransferase: plsB (DMB82_0002965).
  sn-Glycerol 3-phosphate <=> 1-Acyl-sn-glycerol 3-phosphate. Acyl phosphate + sn-Glycerol 3-phosphate <=> 1-Acyl-sn-glycerol 3-phosphate + Orthophosphate (R12241, EC 2.3.1.275). Catalysed by acyl phosphate:glycerol-3-phosphate acyltransferase: plsY (DMB82_0004385).
  D-Ribulose 5-phosphate <=> D-Xylulose 5-phosphate (R01529, EC 5.1.3.1). Catalysed by ribulose-phosphate 3-epimerase: rpe (DMB82_0018650).
  2-Polyprenyl-6-methoxyphenol <=> 2-Polyprenyl-6-methoxy-1,4-benzoquinone. 2-Polyprenyl-6-methoxyphenol + Oxygen <=> 2-Polyprenyl-6-methoxy-1,4-benzoquinone + H2O (R08773, EC 1.14.13.-). Catalysed by 2-octaprenyl-6-methoxyphenol hydroxylase: ubiH.
  2-Polyprenyl-6-methoxy-1,4-benzoquinone <=> 2-Polyprenyl-3-methyl-6-methoxy-1,4-benzoquinone. 2-Polyprenyl-6-methoxy-1,4-benzoquinone + S-Adenosyl-L-methionine <=> 2-Polyprenyl-3-methyl-6-methoxy-1,4-benzoquinone + S-Adenosyl-L-homocysteine (R08774). Catalysed by demethylmenaquinone methyltransferase / 2-methoxy-6-polyprenyl-1,4-benzoquinol methylase: ubiE.
  2-Polyprenyl-3-methyl-6-methoxy-1,4-benzoquinone <=> 2-Polyprenyl-3-methyl-5-hydroxy-6-methoxy-1,4-benzoquinone. 2-Polyprenyl-3-methyl-6-methoxy-1,4-benzoquinone + Reduced acceptor + Oxygen <=> 2-Polyprenyl-3-methyl-5-hydroxy-6-methoxy-1,4-benzoquinone + Acceptor + H2O (R08775, EC 1.14.13.-). Catalysed by 3-demethoxyubiquinol 3-hydroxylase: ubiF.
  D-Fructose 6-phosphate <=> D-Fructose 1,6-bisphosphate. ATP + D-Fructose 6-phosphate <=> ADP + D-Fructose 1,6-bisphosphate (R00756, EC 2.7.1.11). Catalysed by 6-phosphofructokinase 1: pfkA (DMB82_0000640), DMB82_0011225.
  D-Fructose 1,6-bisphosphate <=> Glycerone phosphate + D-Glyceraldehyde 3-phosphate (R01068, EC 4.1.2.13). Catalysed by fructose-bisphosphate aldolase, class II: fbaA (DMB82_0017675).
  D-Glyceraldehyde 3-phosphate <=> Glycerone phosphate (R01015, EC 5.3.1.1). Catalysed by triosephosphate isomerase (TIM): tpiA (DMB82_0000680), DMB82_0016435.
  D-Glyceraldehyde 3-phosphate <=> 3-Phospho-D-glyceroyl phosphate. D-Glyceraldehyde 3-phosphate + Orthophosphate + NAD+ <=> 3-Phospho-D-glyceroyl phosphate + NADH + H+ (R01061, EC 1.2.1.12). Catalysed by glyceraldehyde 3-phosphate dehydrogenase (phosphorylating): gapA (DMB82_0011185).
  D-Glyceraldehyde 3-phosphate + D-Fructose 6-phosphate <=> D-Erythrose 4-phosphate + D-Xylulose 5-phosphate. D-Fructose 6-phosphate + D-Glyceraldehyde 3-phosphate <=> D-Erythrose 4-phosphate + D-Xylulose 5-phosphate (R01067, EC 2.2.1.1). Catalysed by transketolase: tkt (DMB82_0017690).
  D-Glyceraldehyde 3-phosphate + Sedoheptulose 7-phosphate <=> D-Xylulose 5-phosphate + D-Ribose 5-phosphate. Sedoheptulose 7-phosphate + D-Glyceraldehyde 3-phosphate <=> D-Ribose 5-phosphate + D-Xylulose 5-phosphate (R01641, EC 2.2.1.1). Catalysed by transketolase: tkt.
  D-Ribose 5-phosphate <=> 5-Phospho-alpha-D-ribose 1-diphosphate. ATP + D-Ribose 5-phosphate <=> AMP + 5-Phospho-alpha-D-ribose 1-diphosphate (R01049, EC 2.7.6.1). Catalysed by ribose-phosphate pyrophosphokinase: prs (DMB82_0010435).
  D-Ribose 5-phosphate <=> D-Ribulose 5-phosphate (R01056, EC 5.3.1.6). Catalysed by ribose 5-phosphate isomerase A: rpiA (DMB82_0017590); ribose 5-phosphate isomerase B: rpiB (DMB82_0016450).
  D-Glyceraldehyde 3-phosphate + Sedoheptulose 7-phosphate <=> D-Erythrose 4-phosphate + D-Fructose 6-phosphate. Sedoheptulose 7-phosphate + D-Glyceraldehyde 3-phosphate <=> D-Erythrose 4-phosphate + D-Fructose 6-phosphate (R08575, EC 2.2.1.2). Catalysed by transaldolase: tal (DMB82_0016455), tal (DMB82_0017495).
  D-Fructose 6-phosphate <=> D-Fructose 1,6-bisphosphate. D-Fructose 1,6-bisphosphate + H2O <=> D-Fructose 6-phosphate + Orthophosphate (R00762, EC 3.1.3.11). Catalysed by fructose-1,6-bisphosphatase II: glpX (DMB82_0000725); fructose-1,6-bisphosphatase I: fbp (DMB82_0017750).
  2-Oxoadipate <=> Glutaryl-CoA. 2-Oxoadipate + CoA + NAD+ <=> Glutaryl-CoA + CO2 + NADH + H+ (R01933, EC 1.2.1.-). Catalysed by dihydrolipoyl dehydrogenase: lpdA; 2-oxoglutarate dehydrogenase E2 component (dihydrolipoamide succinyltransferase): odhB.
  Indole <=> L-Tryptophan. L-Serine + Indole <=> L-Tryptophan + H2O (R00674, EC 4.2.1.20). Catalysed by tryptophan synthase alpha chain: trpA; tryptophan synthase beta chain: trpB.
  S-Adenosyl-L-methionine <=> S-Adenosylmethioninamine. S-Adenosyl-L-methionine + H+ <=> S-Adenosylmethioninamine + CO2 (R00178, EC 4.1.1.50). Catalysed by S-adenosylmethionine decarboxylase: speD (DMB82_0005625).
  Urea <=> Urea-1-carboxylate. ATP + Urea + HCO3- <=> ADP + Orthophosphate + Urea-1-carboxylate (R00774, EC 6.3.4.6). Catalysed by urea/guanidine carboxylase: uca (DMB82_0009655), uca (DMB82_0010220).
  Urea-1-carboxylate <=> CO2. Urea-1-carboxylate + H2O <=> 2 CO2 + 2 Ammonia (R00005, EC 3.5.1.54). Catalysed by allophanate hydrolase: atzF (DMB82_0010215).
  L-Arginine <=> Agmatine. L-Arginine <=> Agmatine + CO2 (R00566, EC 4.1.1.19). Catalysed by arginine decarboxylase: speA (DMB82_0017705).
  Agmatine <=> N-Carbamoylputrescine. Agmatine + H2O <=> N-Carbamoylputrescine + Ammonia (R01416, EC 3.5.3.12). Catalysed by agmatine deiminase: aguA (DMB82_0000665).
  Prephenate <=> 3-(4-Hydroxyphenyl)pyruvate. Prephenate + NAD+ <=> 3-(4-Hydroxyphenyl)pyruvate + CO2 + NADH + H+ (R01728, EC 1.3.1.12). Catalysed by chorismate mutase / prephenate dehydrogenase: tyrA.
  Isocitrate <=> Oxalosuccinate. Isocitrate + NADP+ <=> Oxalosuccinate + NADPH + H+ (R01899, EC 1.1.1.42). Catalysed by isocitrate dehydrogenase: icd (DMB82_0011635).
  Oxalosuccinate <=> 2-Oxoglutarate. Oxalosuccinate <=> 2-Oxoglutarate + CO2 (R00268, EC 1.1.1.42). Catalysed by isocitrate dehydrogenase: icd.
  (S)-Malate <=> Oxaloacetate. (S)-Malate + Quinone <=> Oxaloacetate + Hydroquinone (R00361, EC 1.1.5.4). Catalysed by malate dehydrogenase (quinone): mqo (DMB82_0007190).
  (S)-Malate <=> Fumarate. (S)-Malate <=> Fumarate + H2O (R01082, EC 4.2.1.2). Catalysed by fumarate hydratase, class I: DMB82_0016215; fumarate hydratase, class II: fumC (DMB82_0010810).
  D-Glucose 1-phosphate <=> alpha-D-Glucose 6-phosphate (R00959, EC 5.4.2.2). Catalysed by phosphoglucomutase: pgm (DMB82_0014365).
  alpha-D-Glucose 6-phosphate <=> beta-D-Glucose 6-phosphate (R02739, EC 5.1.3.15, 5.3.1.9). Catalysed by glucose-6-phosphate 1-epimerase: DMB82_0011190; glucose-6-phosphate isomerase: pgi (DMB82_0018035).
  beta-D-Glucose 6-phosphate <=> D-Glucono-1,5-lactone 6-phosphate. beta-D-Glucose 6-phosphate + NADP+ <=> D-Glucono-1,5-lactone 6-phosphate + NADPH + H+ (R02736, EC 1.1.1.363, 1.1.1.49). Catalysed by glucose-6-phosphate 1-dehydrogenase: zwf (DMB82_0011780).
  D-Glucono-1,5-lactone 6-phosphate <=> 6-Phospho-D-gluconate. D-Glucono-1,5-lactone 6-phosphate + H2O <=> 6-Phospho-D-gluconate (R02035, EC 3.1.1.31). Catalysed by 6-phosphogluconolactonase: DMB82_0004795, pgl (DMB82_0013980).
  6-Phospho-D-gluconate <=> D-Ribulose 5-phosphate. 6-Phospho-D-gluconate + NADP+ <=> D-Ribulose 5-phosphate + CO2 + NADPH + H+ (R01528, EC 1.1.1.44). Catalysed by 6-phosphogluconate dehydrogenase: gndA (DMB82_0013740).
  6-Phospho-D-gluconate <=> D-Ribulose 5-phosphate. 6-Phospho-D-gluconate + NAD+ <=> D-Ribulose 5-phosphate + CO2 + NADH + H+ (R10221, EC 1.1.1.343). Catalysed by 6-phosphogluconate dehydrogenase: gndA.
  beta-D-Glucose 6-phosphate <=> D-Glucono-1,5-lactone 6-phosphate. beta-D-Glucose 6-phosphate + NAD+ <=> D-Glucono-1,5-lactone 6-phosphate + NADH + H+ (R10907, EC 1.1.1.363). Catalysed by glucose-6-phosphate 1-dehydrogenase: zwf.
  alpha-D-Glucose 6-phosphate <=> beta-D-Fructose 6-phosphate (R02740, EC 5.3.1.9). Catalysed by glucose-6-phosphate isomerase: pgi.
  alpha-D-Glucose 6-phosphate <=> D-Fructose 6-phosphate (R13199, EC 5.3.1.9). Catalysed by glucose-6-phosphate isomerase: pgi.
  D-Glucose 1-phosphate <=> D-Glucose 6-phosphate (R08639, EC 5.4.2.2). Catalysed by phosphoglucomutase: pgm.
  D-Glucose 6-phosphate <=> D-Glucose. ATP + D-Glucose <=> ADP + D-Glucose 6-phosphate (R00299, EC 2.7.1.2). Catalysed by glucokinase: glk (DMB82_0014035).
  D-Glucono-1,5-lactone <=> D-Gluconic acid. D-Glucono-1,5-lactone + H2O <=> D-Gluconic acid (R01519, EC 3.1.1.17). Catalysed by gluconolactonase: DMB82_0017630.
  D-Gluconic acid <=> 6-Phospho-D-gluconate. ATP + D-Gluconic acid <=> ADP + 6-Phospho-D-gluconate (R01737, EC 2.7.1.12). Catalysed by gluconokinase: DMB82_0018995.
  D-Glucose 6-phosphate <=> D-Fructose 6-phosphate (R00771, EC 5.3.1.9). Catalysed by glucose-6-phosphate isomerase: pgi.
  1D-myo-Inositol 3-phosphate <=> myo-Inositol. 1D-myo-Inositol 3-phosphate + H2O <=> myo-Inositol + Orthophosphate (R01187, EC 3.1.3.25). Catalysed by myo-inositol-1(or 4)-monophosphatase: suhB (DMB82_0006110).
  myo-Inositol <=> 2,4,6/3,5-Pentahydroxycyclohexanone. myo-Inositol + NAD+ <=> 2,4,6/3,5-Pentahydroxycyclohexanone + NADH + H+ (R01183, EC 1.1.1.18). Catalysed by myo-inositol 2-dehydrogenase / D-chiro-inositol 1-dehydrogenase: iolG (DMB82_0013680).
  Starch <=> D-Glucose 1-phosphate. Starch + Orthophosphate <=> Amylose + D-Glucose 1-phosphate (R02111, EC 2.4.1.1). Catalysed by glycogen phosphorylase: malP (DMB82_0018910), glgP (DMB82_0018945); 4-alpha-glucanotransferase: malQ (DMB82_0018905).
  L-Homoserine <=> O-Succinyl-L-homoserine. Succinyl-CoA + L-Homoserine <=> CoA + O-Succinyl-L-homoserine (R01777, EC 2.3.1.46). Catalysed by homoserine O-acetyltransferase/O-succinyltransferase: DMB82_0001875; homoserine O-succinyltransferase/O-acetyltransferase: metA (DMB82_0018080).
  O-Succinyl-L-homoserine <=> Succinate + L-Cystathionine. O-Succinyl-L-homoserine + L-Cysteine <=> L-Cystathionine + Succinate (R03260, EC 2.5.1.48). Catalysed by cystathionine gamma-synthase: metB (DMB82_0000815).
  Succinate <=> Fumarate. Succinate + NAD+ <=> Fumarate + NADH + H+ (R00402, EC 1.3.1.6). Catalysed by fumarate reductase (NADH): DMB82_0009840.
  Succinate <=> Succinyl-CoA. ATP + Succinate + CoA <=> ADP + Orthophosphate + Succinyl-CoA (R00405, EC 6.2.1.5). Catalysed by succinyl-CoA synthetase alpha subunit: sucD (DMB82_0014230); succinyl-CoA synthetase beta subunit: sucC (DMB82_0014235).
  Succinate <=> Fumarate. Quinone + Succinate <=> Hydroquinone + Fumarate (R02164, EC 1.3.5.1). Catalysed by succinate dehydrogenase flavoprotein subunit: sdhA (DMB82_0014255); succinate dehydrogenase iron-sulfur subunit: DMB82_0014250; succinate dehydrogenase cytochrome b subunit: sdhC (DMB82_0014265); succinate dehydrogenase membrane anchor subunit: sdhD (DMB82_0014260); succinate dehydrogenase flavoprotein subunit: frdA (DMB82_0017980); succinate dehydrogenase iron-sulfur subunit: DMB82_0017985; succinate dehydrogenase subunit C: frdC (DMB82_0017990); succinate dehydrogenase subunit D: frdD (DMB82_0017995).
  L-Threonine <=> 2-Oxobutanoate. L-Threonine <=> 2-Oxobutanoate + Ammonia (R00996, EC 4.3.1.19). Catalysed by threonine dehydratase: DMB82_0013255, ilvA.
  Fe-coproporphyrin III <=> Coproporphyrin III. Fe-coproporphyrin III + 2 H+ <=> Coproporphyrin III + Fe2+ (R11329, EC 4.99.1.9). Catalysed by protoporphyrin/coproporphyrin ferrochelatase: hemH.
  Aminofructose 6-phosphate <=> Iminoerythrose 4-phosphate. Aminofructose 6-phosphate + D-Ribose 5-phosphate <=> Iminoerythrose 4-phosphate + Sedoheptulose 7-phosphate (R06590, EC 2.2.1.1). Catalysed by transketolase: tkt.
  AMP <=> ADP. ATP + AMP <=> 2 ADP (R00127, EC 2.7.4.3). Catalysed by adenylate kinase: adk (DMB82_0014955).
  IMP <=> 1-(5'-Phosphoribosyl)-5-formamido-4-imidazolecarboxamide. IMP + H2O <=> 1-(5'-Phosphoribosyl)-5-formamido-4-imidazolecarboxamide (R01127, EC 3.5.4.10). Catalysed by phosphoribosylaminoimidazolecarboxamide formyltransferase / IMP cyclohydrolase: purH (DMB82_0001090).
  IMP <=> Xanthosine 5'-phosphate. IMP + NAD+ + H2O <=> Xanthosine 5'-phosphate + NADH + H+ (R01130, EC 1.1.1.205). Catalysed by IMP dehydrogenase: guaB (DMB82_0006260).
  Xanthosine 5'-phosphate <=> Xanthine. Xanthosine 5'-phosphate + Diphosphate <=> Xanthine + 5-Phospho-alpha-D-ribose 1-diphosphate (R02142, EC 2.4.2.22, 2.4.2.8). Catalysed by hypoxanthine phosphoribosyltransferase: hpt (DMB82_0005655); xanthine phosphoribosyltransferase: gpt (DMB82_0004950).
  Xanthosine 5'-phosphate <=> Xanthosine. Xanthosine 5'-phosphate + H2O <=> Xanthosine + Orthophosphate (R02719, EC 3.1.3.5). Catalysed by 5'-nucleotidase: DMB82_0016045; 5'-nucleotidase / UDP-sugar diphosphatase: ushA (DMB82_0014940).
  Xanthosine <=> Xanthine. Xanthosine + Orthophosphate <=> Xanthine + alpha-D-Ribose 1-phosphate (R02297, EC 2.4.2.1). Catalysed by purine-nucleoside phosphorylase: deoD (DMB82_0003700); purine/pyrimidine-nucleoside phosphorylase: ppnP (DMB82_0015340).
  L-Asparagine <=> L-Aspartate. ATP + L-Aspartate + Ammonia <=> AMP + Diphosphate + L-Asparagine (R00483, EC 6.3.1.1). Catalysed by aspartate--ammonia ligase: asnA (DMB82_0020470).
  L-Asparagine <=> L-Aspartate. L-Asparagine + H2O <=> L-Aspartate + Ammonia (R00485, EC 3.5.1.1). Catalysed by L-asparaginase: ansA (DMB82_0011165), DMB82_0015350, DMB82_0018825; L-asparaginase / beta-aspartyl-peptidase: DMB82_0019725.
  Sulfate <=> Adenylyl sulfate. ATP + Sulfate <=> Diphosphate + Adenylyl sulfate (R00529, EC 2.7.7.4). Catalysed by sulfate adenylyltransferase subunit 1: cysN (DMB82_0004595); sulfate adenylyltransferase subunit 2: cysD (DMB82_0004590).
  L-Asparagine <=> L-Aspartate. ATP + L-Aspartate + L-Glutamine + H2O <=> AMP + Diphosphate + L-Asparagine + L-Glutamate (R00578, EC 6.3.5.4). Catalysed by asparagine synthase (glutamine-hydrolysing): asnB (DMB82_0014425).
  N-Acetylornithine <=> L-Ornithine. N-Acetylornithine + H2O <=> Acetate + L-Ornithine (R00669, EC 3.5.1.16). Catalysed by acetylornithine deacetylase: argE (DMB82_0019425).
  Ethanol <=> Acetaldehyde. Ethanol + NADP+ <=> Acetaldehyde + NADPH + H+ (R00746, EC 1.1.1.2). Catalysed by alcohol/geraniol dehydrogenase (NADP+): DMB82_0006340; alcohol dehydrogenase (NADP+): DMB82_0017905.
  Ethanol <=> Acetaldehyde. Ethanol + NAD+ <=> Acetaldehyde + NADH + H+ (R00754, EC 1.1.1.1). Catalysed by S-(hydroxymethyl)glutathione dehydrogenase / alcohol dehydrogenase: DMB82_0008625; acetaldehyde dehydrogenase / alcohol dehydrogenase: adhE (DMB82_0011080).
  5-Phosphoribosylamine <=> 5-Phospho-alpha-D-ribose 1-diphosphate. 5-Phosphoribosylamine + Diphosphate + L-Glutamate <=> L-Glutamine + 5-Phospho-alpha-D-ribose 1-diphosphate + H2O (R01072, EC 2.4.2.14). Catalysed by amidophosphoribosyltransferase: purF (DMB82_0007325).
  L-Leucine <=> 4-Methyl-2-oxopentanoate. L-Leucine + 2-Oxoglutarate <=> 4-Methyl-2-oxopentanoate + L-Glutamate (R01090, EC 2.6.1.42). Catalysed by branched-chain amino acid aminotransferase: DMB82_0019325, DMB82_0020215.
  alpha-D-Glucose <=> beta-D-Glucose (R01602, EC 5.1.3.3). Catalysed by aldose 1-epimerase: galM (DMB82_0014095).
  beta-D-Glucose <=> beta-D-Glucose 6-phosphate. ATP + beta-D-Glucose <=> ADP + beta-D-Glucose 6-phosphate (R01600, EC 2.7.1.2). Catalysed by glucokinase: glk.
  Apo-[acyl-carrier protein] <=> Acyl-carrier protein. CoA + Apo-[acyl-carrier protein] <=> Adenosine 3',5'-bisphosphate + Acyl-carrier protein (R01625, EC 2.7.8.7). Catalysed by holo-[acyl-carrier protein] synthase: acpS (DMB82_0005935); enterobactin synthetase component D / holo-[acyl-carrier protein] synthase: DMB82_0002665.
  alpha-D-Glucose <=> alpha-D-Glucose 6-phosphate. ATP + alpha-D-Glucose <=> ADP + alpha-D-Glucose 6-phosphate (R01786, EC 2.7.1.2). Catalysed by glucokinase: glk.
  (S)-3-Hydroxybutanoyl-CoA <=> Acetoacetyl-CoA. (S)-3-Hydroxybutanoyl-CoA + NAD+ <=> Acetoacetyl-CoA + NADH + H+ (R01975, EC 1.1.1.35). Catalysed by 3-hydroxyacyl-CoA dehydrogenase / enoyl-CoA hydratase / 3-hydroxybutyryl-CoA epimerase: fadJ (DMB82_0007220); 3-hydroxyacyl-CoA dehydrogenase / enoyl-CoA hydratase / 3-hydroxybutyryl-CoA epimerase / enoyl-CoA isomerase: fadB (DMB82_0018125).
  N-Acetylornithine <=> N-Acetyl-L-glutamate 5-semialdehyde. N-Acetylornithine + 2-Oxoglutarate <=> N-Acetyl-L-glutamate 5-semialdehyde + L-Glutamate (R02283, EC 2.6.1.11). Catalysed by acetylornithine/N-succinyldiaminopimelate aminotransferase: DMB82_0018545.
  Prunasin <=> Mandelonitrile. Prunasin + H2O <=> Mandelonitrile + D-Glucose (R02558, EC 3.2.1.21). Catalysed by beta-glucosidase: bglX.
  (R,R)-Butane-2,3-diol <=> (R)-Acetoin. (R,R)-Butane-2,3-diol + NAD+ <=> (R)-Acetoin + NADH + H+ (R02946, EC 1.1.1.4). Catalysed by meso-butanediol dehydrogenase / (S,S)-butanediol dehydrogenase / diacetyl reductase: DMB82_0001485.
  Prunasin <=> Amygdalin. Prunasin + D-Glucose <=> Amygdalin + H2O (R02985, EC 3.2.1.21). Catalysed by beta-glucosidase: bglX.
  (S)-3-Hydroxybutanoyl-CoA <=> Crotonoyl-CoA. (S)-3-Hydroxybutanoyl-CoA <=> Crotonoyl-CoA + H2O (R03026, EC 4.2.1.17). Catalysed by 3-hydroxyacyl-CoA dehydrogenase / enoyl-CoA hydratase / 3-hydroxybutyryl-CoA epimerase: fadJ; 3-hydroxyacyl-CoA dehydrogenase / enoyl-CoA hydratase / 3-hydroxybutyryl-CoA epimerase / enoyl-CoA isomerase: fadB.
  (S,S)-Butane-2,3-diol <=> (S)-Acetoin. (S,S)-Butane-2,3-diol + NAD+ <=> (S)-Acetoin + NADH + H+ (R03707, EC 1.1.1.76). Catalysed by meso-butanediol dehydrogenase / (S,S)-butanediol dehydrogenase / diacetyl reductase: DMB82_0001485.
  5-Phosphoribosylamine <=> 5'-Phosphoribosylglycinamide. ATP + 5-Phosphoribosylamine + Glycine <=> ADP + Orthophosphate + 5'-Phosphoribosylglycinamide (R04144, EC 6.3.4.13). Catalysed by phosphoribosylamine---glycine ligase: purD (DMB82_0001085).
  5'-Phosphoribosylglycinamide <=> 5'-Phosphoribosyl-N-formylglycinamide. 10-Formyltetrahydrofolate + 5'-Phosphoribosylglycinamide <=> Tetrahydrofolate + 5'-Phosphoribosyl-N-formylglycinamide (R04325, EC 2.1.2.2). Catalysed by phosphoribosylglycinamide formyltransferase 1: purN (DMB82_0014755).
  5'-Phosphoribosyl-N-formylglycinamide <=> 2-(Formamido)-N1-(5'-phosphoribosyl)acetamidine. ATP + 5'-Phosphoribosyl-N-formylglycinamide + L-Glutamine + H2O <=> ADP + Orthophosphate + 2-(Formamido)-N1-(5'-phosphoribosyl)acetamidine + L-Glutamate (R04463, EC 6.3.5.3). Catalysed by phosphoribosylformylglycinamidine synthase: purL (DMB82_0006010).
  2-(Formamido)-N1-(5'-phosphoribosyl)acetamidine <=> Aminoimidazole ribotide. ATP + 2-(Formamido)-N1-(5'-phosphoribosyl)acetamidine <=> ADP + Orthophosphate + Aminoimidazole ribotide (R04208, EC 6.3.3.1). Catalysed by phosphoribosylformylglycinamidine cyclo-ligase: purM (DMB82_0014750).
  Aminoimidazole ribotide <=> 5-Carboxyamino-1-(5-phospho-D-ribosyl)imidazole. ATP + Aminoimidazole ribotide + HCO3- <=> ADP + Orthophosphate + 5-Carboxyamino-1-(5-phospho-D-ribosyl)imidazole (R07404, EC 6.3.4.18). Catalysed by 5-(carboxyamino)imidazole ribonucleotide synthase: purK (DMB82_0006870).
  5-Carboxyamino-1-(5-phospho-D-ribosyl)imidazole <=> 1-(5-Phospho-D-ribosyl)-5-amino-4-imidazolecarboxylate (R07405, EC 5.4.99.18). Catalysed by 5-(carboxyamino)imidazole ribonucleotide mutase: purE (DMB82_0006875).
  1-(5-Phospho-D-ribosyl)-5-amino-4-imidazolecarboxylate <=> 1-(5'-Phosphoribosyl)-5-amino-4-(N-succinocarboxamide)-imidazole. ATP + 1-(5-Phospho-D-ribosyl)-5-amino-4-imidazolecarboxylate + L-Aspartate <=> ADP + Orthophosphate + 1-(5'-Phosphoribosyl)-5-amino-4-(N-succinocarboxamide)-imidazole (R04591, EC 6.3.2.6). Catalysed by phosphoribosylaminoimidazole-succinocarboxamide synthase: DMB82_0014690.
  1-(5'-Phosphoribosyl)-5-amino-4-(N-succinocarboxamide)-imidazole <=> 1-(5'-Phosphoribosyl)-5-amino-4-imidazolecarboxamide. 1-(5'-Phosphoribosyl)-5-amino-4-(N-succinocarboxamide)-imidazole <=> Fumarate + 1-(5'-Phosphoribosyl)-5-amino-4-imidazolecarboxamide (R04559, EC 4.3.2.2). Catalysed by adenylosuccinate lyase: purB (DMB82_0011660), purB (DMB82_0019170).
  1-(5'-Phosphoribosyl)-5-amino-4-imidazolecarboxamide <=> 1-(5'-Phosphoribosyl)-5-formamido-4-imidazolecarboxamide. 10-Formyltetrahydrofolate + 1-(5'-Phosphoribosyl)-5-amino-4-imidazolecarboxamide <=> Tetrahydrofolate + 1-(5'-Phosphoribosyl)-5-formamido-4-imidazolecarboxamide (R04560, EC 2.1.2.3). Catalysed by phosphoribosylaminoimidazolecarboxamide formyltransferase / IMP cyclohydrolase: purH.
  5'-Phosphoribosylglycinamide <=> 5'-Phosphoribosyl-N-formylglycinamide. Formate + ATP + 5'-Phosphoribosylglycinamide <=> ADP + Orthophosphate + 5'-Phosphoribosyl-N-formylglycinamide (R06974, EC 6.3.1.21). Catalysed by phosphoribosylglycinamide formyltransferase 2: purT (DMB82_0011770).
  (2S,3S)-3-Hydroxy-2-methylbutanoyl-CoA <=> 2-Methylacetoacetyl-CoA. (2S,3S)-3-Hydroxy-2-methylbutanoyl-CoA + NAD+ <=> 2-Methylacetoacetyl-CoA + NADH + H+ (R04203, EC 1.1.1.35). Catalysed by 3-hydroxyacyl-CoA dehydrogenase / enoyl-CoA hydratase / 3-hydroxybutyryl-CoA epimerase: fadJ; 3-hydroxyacyl-CoA dehydrogenase / enoyl-CoA hydratase / 3-hydroxybutyryl-CoA epimerase / enoyl-CoA isomerase: fadB.
  (2S,3S)-3-Hydroxy-2-methylbutanoyl-CoA <=> 2-Methylbut-2-enoyl-CoA. (2S,3S)-3-Hydroxy-2-methylbutanoyl-CoA <=> 2-Methylbut-2-enoyl-CoA + H2O (R04204, EC 4.2.1.17). Catalysed by 3-hydroxyacyl-CoA dehydrogenase / enoyl-CoA hydratase / 3-hydroxybutyryl-CoA epimerase: fadJ; 3-hydroxyacyl-CoA dehydrogenase / enoyl-CoA hydratase / 3-hydroxybutyryl-CoA epimerase / enoyl-CoA isomerase: fadB.
  2-Octaprenyl-6-methoxy-1,4-benzoquinone <=> 2-Octaprenyl-3-methyl-6-methoxy-1,4-benzoquinone. 2-Octaprenyl-6-methoxy-1,4-benzoquinone + S-Adenosyl-L-methionine <=> 2-Octaprenyl-3-methyl-6-methoxy-1,4-benzoquinone + S-Adenosyl-L-homocysteine (R04990). Catalysed by demethylmenaquinone methyltransferase / 2-methoxy-6-polyprenyl-1,4-benzoquinol methylase: ubiE.
  2-Octaprenyl-3-methyl-5-hydroxy-6-methoxy-1,4-benzoquinone <=> Ubiquinone-8. 2-Octaprenyl-3-methyl-5-hydroxy-6-methoxy-1,4-benzoquinone + S-Adenosyl-L-methionine <=> Ubiquinone-8 + S-Adenosyl-L-homocysteine (R05614, EC 2.1.1.64). Catalysed by 2-polyprenyl-6-hydroxyphenyl methylase / 3-demethylubiquinone-9 3-methyltransferase: ubiG.
  dTDP-6-deoxy-beta-L-talose <=> dTDP-L-rhamnose (R10279, EC 5.1.3.25). Catalysed by dTDP-L-rhamnose 4-epimerase: DMB82_0013865.
  meso-2,3-Butanediol <=> (R)-Acetoin. meso-2,3-Butanediol + NAD+ <=> (R)-Acetoin + NADH + H+ (R10505, EC 1.1.1.-). Catalysed by meso-butanediol dehydrogenase / (S,S)-butanediol dehydrogenase / diacetyl reductase: DMB82_0001485.
  Tabtoxinine-beta-lactam <=> N1-Acetyl-tabtoxinine-beta-lactam. Acetyl-CoA + Tabtoxinine-beta-lactam <=> CoA + N1-Acetyl-tabtoxinine-beta-lactam (R10893, EC 2.3.1.-). Catalysed by acetyltransferase: DMB82_0000935.
  Links Sinigrin and Sinigrin-6-phosphate. Sinigrin + Protein N(pi)-phospho-L-histidine <=> Sinigrin-6-phosphate + Protein histidine (R13791, EC 2.7.1.-). Catalysed by beta-glucoside PTS system EIICBA component: DMB82_0003110, bglF (DMB82_0009390), DMB82_0013605, DMB82_0016465.
  UDP-glucose <=> D-Glucose 1-phosphate. UTP + D-Glucose 1-phosphate <=> Diphosphate + UDP-glucose (R00289, EC 2.7.7.9). Catalysed by UTP--glucose-1-phosphate uridylyltransferase: galU (DMB82_0011095), DMB82_0013745.
  D-Fructose <=> D-Fructose 6-phosphate. ATP + D-Fructose <=> ADP + D-Fructose 6-phosphate (R00760, EC 2.7.1.4). Catalysed by fructokinase: DMB82_0001715, DMB82_0016905.
  Sucrose <=> D-Fructose. Sucrose + H2O <=> D-Fructose + D-Glucose (R00801, EC 3.2.1.20, 3.2.1.26). Catalysed by alpha-glucosidase: DMB82_0009835; beta-fructofuranosidase: DMB82_0001700.
  Enzyme N6-(dihydrolipoyl)lysine + NAD+ <=> Enzyme N6-(lipoyl)lysine + NADH + H+ (R07618, EC 1.8.1.4). Catalysed by dihydrolipoyl dehydrogenase: lpdA.
  Sinigrin-6-phosphate + H2O <=> Allyl isothiocyanate + Sulfate + D-Glucose 6-phosphate (R13792, EC 3.2.1.86). Catalysed by 6-phospho-beta-glucosidase: DMB82_0000070, ascB (DMB82_0003115), ascB (DMB82_0009395), DMB82_0010390, DMB82_0013235, DMB82_0013610, DMB82_0016470, DMB82_0016665.

## Other genes on the map
  glpE (DMB82_0018925): thiosulfate sulfurtransferase GlpE [K02439; EC 2.8.1.1]
  plsX (DMB82_0012105): phosphate acyltransferase PlsX [K03621; EC 2.3.1.274]
  aguB (DMB82_0000660): N-carbamoylputrescine amidase [K12251; EC 3.5.1.53]
  DMB82_0006950: TauD/TfdA family dioxygenase [K22874; EC 1.14.20.9, 1.14.20.10]
  DMB82_0005330: isocyanide synthase family protein [K22952; EC 4.1.99.24]
  DMB82_0003670: SCP2 domain-containing protein [K24843]

## Modules complete in this genome
  Valine/isoleucine biosynthesis, pyruvate => valine / 2-oxobutanoate => isoleucine (M00019)
  Cysteine biosynthesis, serine => cysteine (M00021)
  Shikimate pathway, phosphoenolpyruvate + erythrose-4P => chorismate (M00022)
  Tryptophan biosynthesis, chorismate => tryptophan (M00023)
  Phenylalanine biosynthesis, chorismate => phenylpyruvate => phenylalanine (M00024)
  Riboflavin biosynthesis, plants and bacteria, GTP => riboflavin/FMN/FAD (M00125)
  C10-C20 isoprenoid biosynthesis, bacteria (M00364)
  Histidine biosynthesis, PRPP => histidine (M00026)
  Glyoxylate cycle (M00012)
  Menaquinone biosynthesis, chorismate (+ polyprenyl-PP) => menaquinol (M00116)
  Ubiquinone biosynthesis, prokaryotes, chorismate (+ polyprenyl-PP) => ubiquinol (M00117)
  Pantothenate biosynthesis, valine/L-aspartate => pantothenate (M00119)
  Threonine biosynthesis, aspartate => homoserine => threonine (M00018)
  Heme biosynthesis, plants and bacteria, glutamate => heme (M00121)
  C5 isoprenoid biosynthesis, non-mevalonate pathway (M00096)
  Leucine biosynthesis, 2-oxoisovalerate => 2-oxoisocaproate (M00432)
  Siroheme biosynthesis, glutamyl-tRNA => siroheme (M00846)
  dTDP-L-Rha biosynthesis, Glc-1P => dTDP-L-Rha (M00793)
  Ubiquinone biosynthesis, O2-independent, prokaryotes, chorismate (+ polyprenyl-PP) => ubiquinol (M00989)

## Related pathways
  Glycolysis / Gluconeogenesis; Citrate cycle (TCA cycle); Pentose phosphate pathway; Ascorbate and aldarate metabolism; Ubiquinone and other terpenoid-quinone biosynthesis; Arginine biosynthesis; Purine metabolism; Alanine, aspartate and glutamate metabolism; Glycine, serine and threonine metabolism; Monobactam biosynthesis; Cysteine and methionine metabolism; Valine, leucine and isoleucine degradation; Valine, leucine and isoleucine biosynthesis; Lysine biosynthesis; Carbapenem biosynthesis; Histidine metabolism; Tryptophan metabolism; Phenylalanine, tyrosine and tryptophan biosynthesis; Novobiocin biosynthesis; Cyanoamino acid metabolism; Starch and sucrose metabolism; Streptomycin biosynthesis; Polyketide sugar unit biosynthesis; Acarbose and validamycin biosynthesis; Glycerophospholipid metabolism; alpha-Linolenic acid metabolism; Glyoxylate and dicarboxylate metabolism; Butanoate metabolism; Riboflavin metabolism; Pantothenate and CoA biosynthesis; Porphyrin metabolism; Terpenoid backbone biosynthesis; Biosynthesis of various other secondary metabolites; Biosynthesis of various plant secondary metabolites; Biosynthesis of siderophore group nonribosomal peptides
